Reactions with no subsystem in Homo sapiens (part 80 of 108)
Subsystem of ecHuman-integrated (HanhanXioyoge/ECOMAP), a genome-scale metabolic model of Homo sapiens. It holds 26638 reactions and 2328 genes.

18193. S-(2,2-dichloro-1-hydroxy)ethyl-glutathione 2,2-dichloroacetaldehyde-lyase (glutathione-forming), EC 2.5.1.18
   2,2-dichloroacetaldehyde + GSH + H+ => S-(2,2-dichloro-1-hydroxy)ethyl glutathione  (cytosol)
   Genes: GSTA1

18194. S-(2,2-dichloro-1-hydroxy)ethyl-glutathione 2,2-dichloroacetaldehyde-lyase (glutathione-forming), EC 2.5.1.18
   2,2-dichloroacetaldehyde + GSH + H+ => S-(2,2-dichloro-1-hydroxy)ethyl glutathione  (cytosol)
   Genes: GSTA2

18195. S-(2,2-dichloro-1-hydroxy)ethyl-glutathione 2,2-dichloroacetaldehyde-lyase (glutathione-forming), EC 2.5.1.18
   2,2-dichloroacetaldehyde + GSH + H+ => S-(2,2-dichloro-1-hydroxy)ethyl glutathione  (cytosol)
   Genes: GSTO2

18196. S-(2,2-dichloro-1-hydroxy)ethyl-glutathione 2,2-dichloroacetaldehyde-lyase (glutathione-forming), EC 2.5.1.18
   2,2-dichloroacetaldehyde + GSH + H+ => S-(2,2-dichloro-1-hydroxy)ethyl glutathione  (cytosol)
   Genes: GSTP1

18197. S-(2,2-dichloro-1-hydroxy)ethyl-glutathione 2,2-dichloroacetaldehyde-lyase (glutathione-forming), EC 2.5.1.18
   2,2-dichloroacetaldehyde + GSH + H+ => S-(2,2-dichloro-1-hydroxy)ethyl glutathione  (cytosol)
   Genes: MGST2

18198. S-(2,2-dichloro-1-hydroxy)ethyl-glutathione 2,2-dichloroacetaldehyde-lyase (glutathione-forming), EC 2.5.1.18
   2,2-dichloroacetaldehyde + GSH + H+ => S-(2,2-dichloro-1-hydroxy)ethyl glutathione  (cytosol)
   Genes: GSTM1

18199. S-(2,2-dichloro-1-hydroxy)ethyl-glutathione 2,2-dichloroacetaldehyde-lyase (glutathione-forming), EC 2.5.1.18
   2,2-dichloroacetaldehyde + GSH + H+ => S-(2,2-dichloro-1-hydroxy)ethyl glutathione  (cytosol)
   Genes: GSTM5

18200. S-(2,2-dichloro-1-hydroxy)ethyl-glutathione 2,2-dichloroacetaldehyde-lyase (glutathione-forming), EC 2.5.1.18
   2,2-dichloroacetaldehyde + GSH + H+ => S-(2,2-dichloro-1-hydroxy)ethyl glutathione  (cytosol)
   Genes: GSTM3

18201. S-(2,2-dichloro-1-hydroxy)ethyl-glutathione 2,2-dichloroacetaldehyde-lyase (glutathione-forming), EC 2.5.1.18
   2,2-dichloroacetaldehyde + GSH + H+ => S-(2,2-dichloro-1-hydroxy)ethyl glutathione  (cytosol)
   Genes: MGST3

18202. S-(2,2-dichloro-1-hydroxy)ethyl-glutathione 2,2-dichloroacetaldehyde-lyase (glutathione-forming), EC 2.5.1.18
   2,2-dichloroacetaldehyde + GSH + H+ => S-(2,2-dichloro-1-hydroxy)ethyl glutathione  (cytosol)
   Genes: GSTO1

18203. MAR07090
   2,2-dichloroacetaldehyde + H2O => 2,2-dichloro-1,1-ethanediol  (cytosol)

18204. 1,1-dichloroethylene, NADPH:oxygen oxidoreductase (RH-hydroxylating or -epoxidizing), EC 1.14.14.1
   1,1-dichloroethylene + H+ + NADPH + O2 => 2,2-dichloroacetaldehyde + H2O + NADP+  (cytosol)
   Genes: CYP2C19

18205. 1,1-dichloroethylene, NADPH:oxygen oxidoreductase (RH-hydroxylating or -epoxidizing), EC 1.14.14.1
   1,1-dichloroethylene + H+ + NADPH + O2 => 2,2-dichloroacetaldehyde + H2O + NADP+  (cytosol)
   Genes: CYP3A5

18206. 1,1-dichloroethylene, NADPH:oxygen oxidoreductase (RH-hydroxylating or -epoxidizing), EC 1.14.14.1
   1,1-dichloroethylene + H+ + NADPH + O2 => 2,2-dichloroacetaldehyde + H2O + NADP+  (cytosol)
   Genes: CYP2C18

18207. 1,1-dichloroethylene, NADPH:oxygen oxidoreductase (RH-hydroxylating or -epoxidizing), EC 1.14.14.1
   1,1-dichloroethylene + H+ + NADPH + O2 => 2,2-dichloroacetaldehyde + H2O + NADP+  (cytosol)
   Genes: CYP1B1

18208. 1,1-dichloroethylene, NADPH:oxygen oxidoreductase (RH-hydroxylating or -epoxidizing), EC 1.14.14.1
   1,1-dichloroethylene + H+ + NADPH + O2 => 2,2-dichloroacetaldehyde + H2O + NADP+  (cytosol)
   Genes: CYP2C9

18209. 1,1-dichloroethylene, NADPH:oxygen oxidoreductase (RH-hydroxylating or -epoxidizing), EC 1.14.14.1
   1,1-dichloroethylene + H+ + NADPH + O2 => 2,2-dichloroacetaldehyde + H2O + NADP+  (cytosol)
   Genes: CYP2C8

18210. 1,1-dichloroethylene, NADPH:oxygen oxidoreductase (RH-hydroxylating or -epoxidizing), EC 1.14.14.1
   1,1-dichloroethylene + H+ + NADPH + O2 => 2,2-dichloroacetaldehyde + H2O + NADP+  (cytosol)
   Genes: CYP1A1

18211. 1,1-dichloroethylene, NADPH:oxygen oxidoreductase (RH-hydroxylating or -epoxidizing), EC 1.14.14.1
   1,1-dichloroethylene + H+ + NADPH + O2 => 2,2-dichloroacetaldehyde + H2O + NADP+  (cytosol)
   Genes: CYP3A4

18212. 1,1-dichloroethylene, NADPH:oxygen oxidoreductase (RH-hydroxylating or -epoxidizing), EC 1.14.14.1
   1,1-dichloroethylene + H+ + NADPH + O2 => 2,2-dichloroacetaldehyde + H2O + NADP+  (cytosol)
   Genes: CYP3A7

18213. 1,1-dichloroethylene, NADPH:oxygen oxidoreductase (RH-hydroxylating or -epoxidizing), EC 1.14.14.1
   1,1-dichloroethylene + H+ + NADPH + O2 => 1,1-dichloroethylene epoxide + H2O + NADP+  (cytosol)
   Genes: CYP3A43

18214. 1,1-dichloroethylene-epoxide:glutathione S-(chloroepoxyethyl)transferase [2-(S-glutathionyl)acetyl-chloride-forming], EC 2.5.1.18
   1,1-dichloroethylene epoxide + GSH => 2-(S-glutathionyl)acetyl chloride + hydrochloride  (cytosol)
   Genes: MGST1

18215. 2-(S-glutathionyl)acetyl-chloride:glutathione 2-(S-glutathionyl)acetyltransferase, EC 2.5.1.18
   2-(S-glutathionyl)acetyl chloride + GSH => 2-(S-glutathionyl)acetyl glutathione + hydrochloride  (cytosol)
   Genes: MGST1

18216. MAR07095
   2-(S-glutathionyl)acetyl glutathione + H2O => 2-S-glutathionyl acetate + GSH  (cytosol)

18217. 1,1-dichloroethylene-epoxide:glutathione S-(chloroepoxyethyl)transferase [2-(S-glutathionyl)acetyl-chloride-forming], EC 2.5.1.18
   1,1-dichloroethylene epoxide + GSH => 2-(S-glutathionyl)acetyl chloride + hydrochloride  (cytosol)
   Genes: GSTM4

18218. 2-(S-glutathionyl)acetyl-chloride:glutathione 2-(S-glutathionyl)acetyltransferase, EC 2.5.1.18
   2-(S-glutathionyl)acetyl chloride + GSH => 2-(S-glutathionyl)acetyl glutathione + hydrochloride  (cytosol)
   Genes: GSTM4

18219. 2-(S-glutathionyl)acetyl-chloride:glutathione 2-(S-glutathionyl)acetyltransferase, EC 2.5.1.18
   2-(S-glutathionyl)acetyl chloride + GSH => 2-(S-glutathionyl)acetyl glutathione + hydrochloride  (cytosol)
   Genes: GSTA4

18220. 2-(S-glutathionyl)acetyl-chloride:glutathione 2-(S-glutathionyl)acetyltransferase, EC 2.5.1.18
   2-(S-glutathionyl)acetyl chloride + GSH => 2-(S-glutathionyl)acetyl glutathione + hydrochloride  (cytosol)
   Genes: GSTA3

18221. 2-(S-glutathionyl)acetyl-chloride:glutathione 2-(S-glutathionyl)acetyltransferase, EC 2.5.1.18
   2-(S-glutathionyl)acetyl chloride + GSH => 2-(S-glutathionyl)acetyl glutathione + hydrochloride  (cytosol)
   Genes: GSTA5

18222. 2-(S-glutathionyl)acetyl-chloride:glutathione 2-(S-glutathionyl)acetyltransferase, EC 2.5.1.18
   2-(S-glutathionyl)acetyl chloride + GSH => 2-(S-glutathionyl)acetyl glutathione + hydrochloride  (cytosol)
   Genes: GSTK1

18223. 2-(S-glutathionyl)acetyl-chloride:glutathione 2-(S-glutathionyl)acetyltransferase, EC 2.5.1.18
   2-(S-glutathionyl)acetyl chloride + GSH => 2-(S-glutathionyl)acetyl glutathione + hydrochloride  (cytosol)
   Genes: GSTM2

18224. 2-(S-glutathionyl)acetyl-chloride:glutathione 2-(S-glutathionyl)acetyltransferase, EC 2.5.1.18
   2-(S-glutathionyl)acetyl chloride + GSH => 2-(S-glutathionyl)acetyl glutathione + hydrochloride  (cytosol)
   Genes: GSTA1

18225. 2-(S-glutathionyl)acetyl-chloride:glutathione 2-(S-glutathionyl)acetyltransferase, EC 2.5.1.18
   2-(S-glutathionyl)acetyl chloride + GSH => 2-(S-glutathionyl)acetyl glutathione + hydrochloride  (cytosol)
   Genes: GSTA2

18226. 2-(S-glutathionyl)acetyl-chloride:glutathione 2-(S-glutathionyl)acetyltransferase, EC 2.5.1.18
   2-(S-glutathionyl)acetyl chloride + GSH => 2-(S-glutathionyl)acetyl glutathione + hydrochloride  (cytosol)
   Genes: GSTO2

18227. 2-(S-glutathionyl)acetyl-chloride:glutathione 2-(S-glutathionyl)acetyltransferase, EC 2.5.1.18
   2-(S-glutathionyl)acetyl chloride + GSH => 2-(S-glutathionyl)acetyl glutathione + hydrochloride  (cytosol)
   Genes: GSTP1

18228. 2-(S-glutathionyl)acetyl-chloride:glutathione 2-(S-glutathionyl)acetyltransferase, EC 2.5.1.18
   2-(S-glutathionyl)acetyl chloride + GSH => 2-(S-glutathionyl)acetyl glutathione + hydrochloride  (cytosol)
   Genes: MGST2

18229. 2-(S-glutathionyl)acetyl-chloride:glutathione 2-(S-glutathionyl)acetyltransferase, EC 2.5.1.18
   2-(S-glutathionyl)acetyl chloride + GSH => 2-(S-glutathionyl)acetyl glutathione + hydrochloride  (cytosol)
   Genes: GSTM1

18230. 2-(S-glutathionyl)acetyl-chloride:glutathione 2-(S-glutathionyl)acetyltransferase, EC 2.5.1.18
   2-(S-glutathionyl)acetyl chloride + GSH => 2-(S-glutathionyl)acetyl glutathione + hydrochloride  (cytosol)
   Genes: GSTM5

18231. 2-(S-glutathionyl)acetyl-chloride:glutathione 2-(S-glutathionyl)acetyltransferase, EC 2.5.1.18
   2-(S-glutathionyl)acetyl chloride + GSH => 2-(S-glutathionyl)acetyl glutathione + hydrochloride  (cytosol)
   Genes: GSTM3

18232. 2-(S-glutathionyl)acetyl-chloride:glutathione 2-(S-glutathionyl)acetyltransferase, EC 2.5.1.18
   2-(S-glutathionyl)acetyl chloride + GSH => 2-(S-glutathionyl)acetyl glutathione + hydrochloride  (cytosol)
   Genes: MGST3

18233. 2-(S-glutathionyl)acetyl-chloride:glutathione 2-(S-glutathionyl)acetyltransferase, EC 2.5.1.18
   2-(S-glutathionyl)acetyl chloride + GSH => 2-(S-glutathionyl)acetyl glutathione + hydrochloride  (cytosol)
   Genes: GSTO1

18234. MAR07094
   2-(S-glutathionyl)acetyl chloride + H2O => 2-S-glutathionyl acetate + chloride + H+  (cytosol)

18235. 1,1-dichloroethylene-epoxide:glutathione S-(chloroepoxyethyl)transferase [2-(S-glutathionyl)acetyl-chloride-forming], EC 2.5.1.18
   1,1-dichloroethylene epoxide + GSH => 2-(S-glutathionyl)acetyl chloride + hydrochloride  (cytosol)
   Genes: GSTA4

18236. 1,1-dichloroethylene-epoxide:glutathione S-(chloroepoxyethyl)transferase [2-(S-glutathionyl)acetyl-chloride-forming], EC 2.5.1.18
   1,1-dichloroethylene epoxide + GSH => 2-(S-glutathionyl)acetyl chloride + hydrochloride  (cytosol)
   Genes: GSTA3

18237. 1,1-dichloroethylene-epoxide:glutathione S-(chloroepoxyethyl)transferase [2-(S-glutathionyl)acetyl-chloride-forming], EC 2.5.1.18
   1,1-dichloroethylene epoxide + GSH => 2-(S-glutathionyl)acetyl chloride + hydrochloride  (cytosol)
   Genes: GSTA5

18238. 1,1-dichloroethylene-epoxide:glutathione S-(chloroepoxyethyl)transferase [2-(S-glutathionyl)acetyl-chloride-forming], EC 2.5.1.18
   1,1-dichloroethylene epoxide + GSH => 2-(S-glutathionyl)acetyl chloride + hydrochloride  (cytosol)
   Genes: GSTK1

18239. 1,1-dichloroethylene-epoxide:glutathione S-(chloroepoxyethyl)transferase [2-(S-glutathionyl)acetyl-chloride-forming], EC 2.5.1.18
   1,1-dichloroethylene epoxide + GSH => 2-(S-glutathionyl)acetyl chloride + hydrochloride  (cytosol)
   Genes: GSTM2

18240. 1,1-dichloroethylene-epoxide:glutathione S-(chloroepoxyethyl)transferase [2-(S-glutathionyl)acetyl-chloride-forming], EC 2.5.1.18
   1,1-dichloroethylene epoxide + GSH => 2-(S-glutathionyl)acetyl chloride + hydrochloride  (cytosol)
   Genes: GSTA1

18241. 1,1-dichloroethylene-epoxide:glutathione S-(chloroepoxyethyl)transferase [2-(S-glutathionyl)acetyl-chloride-forming], EC 2.5.1.18
   1,1-dichloroethylene epoxide + GSH => 2-(S-glutathionyl)acetyl chloride + hydrochloride  (cytosol)
   Genes: GSTA2

18242. 1,1-dichloroethylene-epoxide:glutathione S-(chloroepoxyethyl)transferase [2-(S-glutathionyl)acetyl-chloride-forming], EC 2.5.1.18
   1,1-dichloroethylene epoxide + GSH => 2-(S-glutathionyl)acetyl chloride + hydrochloride  (cytosol)
   Genes: GSTO2

18243. 1,1-dichloroethylene-epoxide:glutathione S-(chloroepoxyethyl)transferase [2-(S-glutathionyl)acetyl-chloride-forming], EC 2.5.1.18
   1,1-dichloroethylene epoxide + GSH => 2-(S-glutathionyl)acetyl chloride + hydrochloride  (cytosol)
   Genes: GSTP1

18244. 1,1-dichloroethylene-epoxide:glutathione S-(chloroepoxyethyl)transferase [2-(S-glutathionyl)acetyl-chloride-forming], EC 2.5.1.18
   1,1-dichloroethylene epoxide + GSH => 2-(S-glutathionyl)acetyl chloride + hydrochloride  (cytosol)
   Genes: MGST2

18245. 1,1-dichloroethylene-epoxide:glutathione S-(chloroepoxyethyl)transferase [2-(S-glutathionyl)acetyl-chloride-forming], EC 2.5.1.18
   1,1-dichloroethylene epoxide + GSH => 2-(S-glutathionyl)acetyl chloride + hydrochloride  (cytosol)
   Genes: GSTM1

18246. 1,1-dichloroethylene-epoxide:glutathione S-(chloroepoxyethyl)transferase [2-(S-glutathionyl)acetyl-chloride-forming], EC 2.5.1.18
   1,1-dichloroethylene epoxide + GSH => 2-(S-glutathionyl)acetyl chloride + hydrochloride  (cytosol)
   Genes: GSTM5

18247. 1,1-dichloroethylene-epoxide:glutathione S-(chloroepoxyethyl)transferase [2-(S-glutathionyl)acetyl-chloride-forming], EC 2.5.1.18
   1,1-dichloroethylene epoxide + GSH => 2-(S-glutathionyl)acetyl chloride + hydrochloride  (cytosol)
   Genes: GSTM3

18248. 1,1-dichloroethylene-epoxide:glutathione S-(chloroepoxyethyl)transferase [2-(S-glutathionyl)acetyl-chloride-forming], EC 2.5.1.18
   1,1-dichloroethylene epoxide + GSH => 2-(S-glutathionyl)acetyl chloride + hydrochloride  (cytosol)
   Genes: MGST3

18249. 1,1-dichloroethylene-epoxide:glutathione S-(chloroepoxyethyl)transferase [2-(S-glutathionyl)acetyl-chloride-forming], EC 2.5.1.18
   1,1-dichloroethylene epoxide + GSH => 2-(S-glutathionyl)acetyl chloride + hydrochloride  (cytosol)
   Genes: GSTO1

18250. chloroacetyl-chloride:glutathione S-chloroacetyltransferase, EC 2.5.1.18
   chloroacetyl chloride + GSH => hydrochloride + S-(2-chloroacetyl)glutathione  (cytosol)
   Genes: MGST1

18251. chloroacetyl-chloride:glutathione S-chloroacetyltransferase, EC 2.5.1.18
   chloroacetyl chloride + GSH => hydrochloride + S-(2-chloroacetyl)glutathione  (cytosol)
   Genes: GSTM4

18252. chloroacetyl-chloride:glutathione S-chloroacetyltransferase, EC 2.5.1.18
   chloroacetyl chloride + GSH => hydrochloride + S-(2-chloroacetyl)glutathione  (cytosol)
   Genes: GSTA4

18253. chloroacetyl-chloride:glutathione S-chloroacetyltransferase, EC 2.5.1.18
   chloroacetyl chloride + GSH => hydrochloride + S-(2-chloroacetyl)glutathione  (cytosol)
   Genes: GSTA3

18254. chloroacetyl-chloride:glutathione S-chloroacetyltransferase, EC 2.5.1.18
   chloroacetyl chloride + GSH => hydrochloride + S-(2-chloroacetyl)glutathione  (cytosol)
   Genes: GSTA5

18255. chloroacetyl-chloride:glutathione S-chloroacetyltransferase, EC 2.5.1.18
   chloroacetyl chloride + GSH => hydrochloride + S-(2-chloroacetyl)glutathione  (cytosol)
   Genes: GSTK1

18256. chloroacetyl-chloride:glutathione S-chloroacetyltransferase, EC 2.5.1.18
   chloroacetyl chloride + GSH => hydrochloride + S-(2-chloroacetyl)glutathione  (cytosol)
   Genes: GSTM2

18257. chloroacetyl-chloride:glutathione S-chloroacetyltransferase, EC 2.5.1.18
   chloroacetyl chloride + GSH => hydrochloride + S-(2-chloroacetyl)glutathione  (cytosol)
   Genes: GSTA1

18258. chloroacetyl-chloride:glutathione S-chloroacetyltransferase, EC 2.5.1.18
   chloroacetyl chloride + GSH => hydrochloride + S-(2-chloroacetyl)glutathione  (cytosol)
   Genes: GSTA2

18259. chloroacetyl-chloride:glutathione S-chloroacetyltransferase, EC 2.5.1.18
   chloroacetyl chloride + GSH => hydrochloride + S-(2-chloroacetyl)glutathione  (cytosol)
   Genes: GSTO2

18260. chloroacetyl-chloride:glutathione S-chloroacetyltransferase, EC 2.5.1.18
   chloroacetyl chloride + GSH => hydrochloride + S-(2-chloroacetyl)glutathione  (cytosol)
   Genes: GSTP1

18261. chloroacetyl-chloride:glutathione S-chloroacetyltransferase, EC 2.5.1.18
   chloroacetyl chloride + GSH => hydrochloride + S-(2-chloroacetyl)glutathione  (cytosol)
   Genes: MGST2

18262. chloroacetyl-chloride:glutathione S-chloroacetyltransferase, EC 2.5.1.18
   chloroacetyl chloride + GSH => hydrochloride + S-(2-chloroacetyl)glutathione  (cytosol)
   Genes: GSTM1

18263. chloroacetyl-chloride:glutathione S-chloroacetyltransferase, EC 2.5.1.18
   chloroacetyl chloride + GSH => hydrochloride + S-(2-chloroacetyl)glutathione  (cytosol)
   Genes: GSTM5

18264. chloroacetyl-chloride:glutathione S-chloroacetyltransferase, EC 2.5.1.18
   chloroacetyl chloride + GSH => hydrochloride + S-(2-chloroacetyl)glutathione  (cytosol)
   Genes: GSTM3

18265. chloroacetyl-chloride:glutathione S-chloroacetyltransferase, EC 2.5.1.18
   chloroacetyl chloride + GSH => hydrochloride + S-(2-chloroacetyl)glutathione  (cytosol)
   Genes: MGST3

18266. chloroacetyl-chloride:glutathione S-chloroacetyltransferase, EC 2.5.1.18
   chloroacetyl chloride + GSH => hydrochloride + S-(2-chloroacetyl)glutathione  (cytosol)
   Genes: GSTO1

18267. 2-bromoacetaldehyde:glutathione S-(formylmethyl)transferase, EC 2.5.1.18
   2-bromoacetaldehyde + GSH => 2 H+ + hydrobromic acid + S-(formylmethyl)glutathione  (cytosol)
   Genes: MGST1

18268. MAR07106
   3 H+ + S-(formylmethyl)glutathione => S-(2-hydroxyethyl)glutathione  (cytosol)

18269. 1,1-dichloroethylene, NADPH:oxygen oxidoreductase (RH-hydroxylating or -epoxidizing), EC 1.14.14.1
   1,1-dichloroethylene + H+ + NADPH + O2 => 1,1-dichloroethylene epoxide + H2O + NADP+  (cytosol)
   Genes: CYP2C19

18270. 1,1-dichloroethylene, NADPH:oxygen oxidoreductase (RH-hydroxylating or -epoxidizing), EC 1.14.14.1
   1,1-dichloroethylene + H+ + NADPH + O2 => 1,1-dichloroethylene epoxide + H2O + NADP+  (cytosol)
   Genes: CYP3A5

18271. 1,1-dichloroethylene, NADPH:oxygen oxidoreductase (RH-hydroxylating or -epoxidizing), EC 1.14.14.1
   1,1-dichloroethylene + H+ + NADPH + O2 => 1,1-dichloroethylene epoxide + H2O + NADP+  (cytosol)
   Genes: CYP2C18

18272. 1,1-dichloroethylene, NADPH:oxygen oxidoreductase (RH-hydroxylating or -epoxidizing), EC 1.14.14.1
   1,1-dichloroethylene + H+ + NADPH + O2 => 1,1-dichloroethylene epoxide + H2O + NADP+  (cytosol)
   Genes: CYP1B1

18273. 1,1-dichloroethylene, NADPH:oxygen oxidoreductase (RH-hydroxylating or -epoxidizing), EC 1.14.14.1
   1,1-dichloroethylene + H+ + NADPH + O2 => 1,1-dichloroethylene epoxide + H2O + NADP+  (cytosol)
   Genes: CYP2C9

18274. 1,1-dichloroethylene, NADPH:oxygen oxidoreductase (RH-hydroxylating or -epoxidizing), EC 1.14.14.1
   1,1-dichloroethylene + H+ + NADPH + O2 => 1,1-dichloroethylene epoxide + H2O + NADP+  (cytosol)
   Genes: CYP2C8

18275. 1,1-dichloroethylene, NADPH:oxygen oxidoreductase (RH-hydroxylating or -epoxidizing), EC 1.14.14.1
   1,1-dichloroethylene + H+ + NADPH + O2 => 1,1-dichloroethylene epoxide + H2O + NADP+  (cytosol)
   Genes: CYP1A1

18276. 1,1-dichloroethylene, NADPH:oxygen oxidoreductase (RH-hydroxylating or -epoxidizing), EC 1.14.14.1
   1,1-dichloroethylene + H+ + NADPH + O2 => 1,1-dichloroethylene epoxide + H2O + NADP+  (cytosol)
   Genes: CYP3A4

18277. 1,1-dichloroethylene, NADPH:oxygen oxidoreductase (RH-hydroxylating or -epoxidizing), EC 1.14.14.1
   1,1-dichloroethylene + H+ + NADPH + O2 => 1,1-dichloroethylene epoxide + H2O + NADP+  (cytosol)
   Genes: CYP3A7

18278. 1,1-dichloroethylene, NADPH:oxygen oxidoreductase (RH-hydroxylating or -epoxidizing), EC 1.14.14.1
   1,1-dichloroethylene + H+ + NADPH + O2 => chloroacetyl chloride + H2O + NADP+  (cytosol)
   Genes: CYP3A43

18279. MAR07098
   chloroacetyl chloride + H2O => chloride + chloroacetic acid + 2 H+  (cytosol)

18280. 1,1-dichloroethylene, NADPH:oxygen oxidoreductase (RH-hydroxylating or -epoxidizing), EC 1.14.14.1
   1,1-dichloroethylene + H+ + NADPH + O2 => chloroacetyl chloride + H2O + NADP+  (cytosol)
   Genes: CYP2C19

18281. 1,1-dichloroethylene, NADPH:oxygen oxidoreductase (RH-hydroxylating or -epoxidizing), EC 1.14.14.1
   1,1-dichloroethylene + H+ + NADPH + O2 => chloroacetyl chloride + H2O + NADP+  (cytosol)
   Genes: CYP3A5

18282. 1,1-dichloroethylene, NADPH:oxygen oxidoreductase (RH-hydroxylating or -epoxidizing), EC 1.14.14.1
   1,1-dichloroethylene + H+ + NADPH + O2 => chloroacetyl chloride + H2O + NADP+  (cytosol)
   Genes: CYP2C18

18283. 1,1-dichloroethylene, NADPH:oxygen oxidoreductase (RH-hydroxylating or -epoxidizing), EC 1.14.14.1
   1,1-dichloroethylene + H+ + NADPH + O2 => chloroacetyl chloride + H2O + NADP+  (cytosol)
   Genes: CYP1B1

18284. 1,1-dichloroethylene, NADPH:oxygen oxidoreductase (RH-hydroxylating or -epoxidizing), EC 1.14.14.1
   1,1-dichloroethylene + H+ + NADPH + O2 => chloroacetyl chloride + H2O + NADP+  (cytosol)
   Genes: CYP2C9

18285. 1,1-dichloroethylene, NADPH:oxygen oxidoreductase (RH-hydroxylating or -epoxidizing), EC 1.14.14.1
   1,1-dichloroethylene + H+ + NADPH + O2 => chloroacetyl chloride + H2O + NADP+  (cytosol)
   Genes: CYP2C8

18286. 1,1-dichloroethylene, NADPH:oxygen oxidoreductase (RH-hydroxylating or -epoxidizing), EC 1.14.14.1
   1,1-dichloroethylene + H+ + NADPH + O2 => chloroacetyl chloride + H2O + NADP+  (cytosol)
   Genes: CYP1A1

18287. 1,1-dichloroethylene, NADPH:oxygen oxidoreductase (RH-hydroxylating or -epoxidizing), EC 1.14.14.1
   1,1-dichloroethylene + H+ + NADPH + O2 => chloroacetyl chloride + H2O + NADP+  (cytosol)
   Genes: CYP3A4

18288. 1,1-dichloroethylene, NADPH:oxygen oxidoreductase (RH-hydroxylating or -epoxidizing), EC 1.14.14.1
   1,1-dichloroethylene + H+ + NADPH + O2 => chloroacetyl chloride + H2O + NADP+  (cytosol)
   Genes: CYP3A7

18289. 1,2-dibromoethane,NADPH:oxygen oxidoreductase (RH-hydroxylating or -epoxidizing), EC 1.14.14.1
   1,2-dibromoethane + NADPH + O2 => 2-bromoacetaldehyde + H2O + hydrobromic acid + NADP+  (cytosol)
   Genes: CYP2E1

18290. 2-bromoacetaldehyde:glutathione S-(formylmethyl)transferase, EC 2.5.1.18
   2-bromoacetaldehyde + GSH => 2 H+ + hydrobromic acid + S-(formylmethyl)glutathione  (cytosol)
   Genes: GSTM4

18291. 2-bromoacetaldehyde:glutathione S-(formylmethyl)transferase, EC 2.5.1.18
   2-bromoacetaldehyde + GSH => 2 H+ + hydrobromic acid + S-(formylmethyl)glutathione  (cytosol)
   Genes: GSTA4

18292. 2-bromoacetaldehyde:glutathione S-(formylmethyl)transferase, EC 2.5.1.18
   2-bromoacetaldehyde + GSH => 2 H+ + hydrobromic acid + S-(formylmethyl)glutathione  (cytosol)
   Genes: GSTA3

18293. 2-bromoacetaldehyde:glutathione S-(formylmethyl)transferase, EC 2.5.1.18
   2-bromoacetaldehyde + GSH => 2 H+ + hydrobromic acid + S-(formylmethyl)glutathione  (cytosol)
   Genes: GSTA5

18294. 2-bromoacetaldehyde:glutathione S-(formylmethyl)transferase, EC 2.5.1.18
   2-bromoacetaldehyde + GSH => 2 H+ + hydrobromic acid + S-(formylmethyl)glutathione  (cytosol)
   Genes: GSTK1

18295. 2-bromoacetaldehyde:glutathione S-(formylmethyl)transferase, EC 2.5.1.18
   2-bromoacetaldehyde + GSH => 2 H+ + hydrobromic acid + S-(formylmethyl)glutathione  (cytosol)
   Genes: GSTM2

18296. 2-bromoacetaldehyde:glutathione S-(formylmethyl)transferase, EC 2.5.1.18
   2-bromoacetaldehyde + GSH => 2 H+ + hydrobromic acid + S-(formylmethyl)glutathione  (cytosol)
   Genes: GSTA1

18297. 2-bromoacetaldehyde:glutathione S-(formylmethyl)transferase, EC 2.5.1.18
   2-bromoacetaldehyde + GSH => 2 H+ + hydrobromic acid + S-(formylmethyl)glutathione  (cytosol)
   Genes: GSTA2

18298. 2-bromoacetaldehyde:glutathione S-(formylmethyl)transferase, EC 2.5.1.18
   2-bromoacetaldehyde + GSH => 2 H+ + hydrobromic acid + S-(formylmethyl)glutathione  (cytosol)
   Genes: GSTO2

18299. 2-bromoacetaldehyde:glutathione S-(formylmethyl)transferase, EC 2.5.1.18
   2-bromoacetaldehyde + GSH => 2 H+ + hydrobromic acid + S-(formylmethyl)glutathione  (cytosol)
   Genes: GSTP1

18300. 2-bromoacetaldehyde:glutathione S-(formylmethyl)transferase, EC 2.5.1.18
   2-bromoacetaldehyde + GSH => 2 H+ + hydrobromic acid + S-(formylmethyl)glutathione  (cytosol)
   Genes: MGST2

18301. 2-bromoacetaldehyde:glutathione S-(formylmethyl)transferase, EC 2.5.1.18
   2-bromoacetaldehyde + GSH => 2 H+ + hydrobromic acid + S-(formylmethyl)glutathione  (cytosol)
   Genes: GSTM1

18302. 2-bromoacetaldehyde:glutathione S-(formylmethyl)transferase, EC 2.5.1.18
   2-bromoacetaldehyde + GSH => 2 H+ + hydrobromic acid + S-(formylmethyl)glutathione  (cytosol)
   Genes: GSTM5

18303. 2-bromoacetaldehyde:glutathione S-(formylmethyl)transferase, EC 2.5.1.18
   2-bromoacetaldehyde + GSH => 2 H+ + hydrobromic acid + S-(formylmethyl)glutathione  (cytosol)
   Genes: GSTM3

18304. 2-bromoacetaldehyde:glutathione S-(formylmethyl)transferase, EC 2.5.1.18
   2-bromoacetaldehyde + GSH => 2 H+ + hydrobromic acid + S-(formylmethyl)glutathione  (cytosol)
   Genes: MGST3

18305. 2-bromoacetaldehyde:glutathione S-(formylmethyl)transferase, EC 2.5.1.18
   2-bromoacetaldehyde + GSH => 2 H+ + hydrobromic acid + S-(formylmethyl)glutathione  (cytosol)
   Genes: GSTO1

18306. ATP:selenate adenylyltransferase, EC 2.7.7.4
   ATP + H+ + selenate => adenylylselenate + PPi  (cytosol)
   Genes: PAPSS1

18307. ATP:adenylylsulfate 3'-phosphotransferase, EC 2.7.1.25
   adenylylselenate + ATP => 3-phosphoadenylylselenate + ADP + H+  (cytosol)
   Genes: PAPSS1

18308. MAR07130
   3-phosphoadenylylselenate + NADPH => H+ + NADP+ + PAP + selenite  (cytosol)

18309. ATP:adenylylsulfate 3'-phosphotransferase, EC 2.7.1.25
   adenylylselenate + ATP => 3-phosphoadenylylselenate + ADP + H+  (cytosol)
   Genes: PAPSS2

18310. ATP:selenate adenylyltransferase, EC 2.7.7.4
   ATP + H+ + selenate => adenylylselenate + PPi  (cytosol)
   Genes: PAPSS2

18311. NAD+ glycohydrolase, EC 3.2.2.5
   H2O + NAD+ => ADP-ribose + H+ + nicotinamide  (extracellular)
   Genes: CD38

18312. NAD+ glycohydrolase, EC 3.2.2.5
   H2O + NAD+ => ADP-ribose + H+ + nicotinamide  (extracellular)
   Genes: BST1

18313. NAD+ glycohydrolase, EC 3.2.2.5
   H2O + NAD+ => ADP-ribose + H+ + nicotinamide  (cytosol)
   Genes: CD38

18314. NAD+ glycohydrolase, EC 3.2.2.5
   H2O + NAD+ => ADP-ribose + H+ + nicotinamide  (cytosol)
   Genes: BST1

18315. GTP 3',8-cyclase [(8S)-3',8-cyclo-7,8-dihydroguanosine 5'-triphosphate-forming], EC 4.1.99.18
   GTP + H2O => cPMP + PPi  (cytosol)
   Genes: MOCS1

18316. Binding of Pectins with Deoxycholic Acid
   3alpha,12alpha-dihydroxy-5beta-cholanate + H+ + Pectin => Pectin-Deoxycholic Acid Complex  (extracellular)

18317. MAR07162_EXP_1, EC 2.7.7.8
   Pi + RNA => 0.18 ADP + 0.3 CDP + 0.34 GDP + 0.18 UDP  (cytosol)
   Genes: POLR3G

18318. MAR07162_EXP_2, EC 2.7.7.8
   Pi + RNA => 0.18 ADP + 0.3 CDP + 0.34 GDP + 0.18 UDP  (cytosol)
   Genes: POLR3GL and PAPOLA

18319. MAR07162_EXP_3, EC 2.7.7.8
   Pi + RNA => 0.18 ADP + 0.3 CDP + 0.34 GDP + 0.18 UDP  (cytosol)
   Genes: PAPOLG

18320. MAR07162_EXP_4, EC 2.7.7.8
   Pi + RNA => 0.18 ADP + 0.3 CDP + 0.34 GDP + 0.18 UDP  (cytosol)
   Genes: TENT2

18321. MAR07162_EXP_5, EC 2.7.7.8
   Pi + RNA => 0.18 ADP + 0.3 CDP + 0.34 GDP + 0.18 UDP  (cytosol)
   Genes: PAPOLB and TUT7

18322. MAR07162_EXP_6, EC 2.7.7.8
   Pi + RNA => 0.18 ADP + 0.3 CDP + 0.34 GDP + 0.18 UDP  (cytosol)
   Genes: TUT4

18323. MAR07162_EXP_7, EC 2.7.7.8
   Pi + RNA => 0.18 ADP + 0.3 CDP + 0.34 GDP + 0.18 UDP  (cytosol)
   Genes: TUT1 and POLR2J and POLR3B and POLR2B and POLR3E and POLR1H and POLR1A and POLR2E and POLRMT and POLR2F and POLR3H and POLR2C and POLR2I and MTPAP and POLR1B and POLR3F and POLR1E and POLR2D and POLR2K and POLR3A and POLR3K and POLR2H and POLR2G and POLR3D and POLR1C and POLR2L and POLR2A and POLR3C and POLR1D

18324. MAR07164_EXP_1, EC 3.1.11.2
   H2O + RNA => 0.18 AMP + 0.3 CMP + 0.34 GMP + H+ + 0.18 UMP  (cytosol)
   Genes: RAD1 and RAD9A

18325. MAR07164_EXP_2, EC 3.1.11.2
   H2O + RNA => 0.18 AMP + 0.3 CMP + 0.34 GMP + H+ + 0.18 UMP  (cytosol)
   Genes: TREX2

18326. MAR07164_EXP_3, EC 3.1.11.2
   H2O + RNA => 0.18 AMP + 0.3 CMP + 0.34 GMP + H+ + 0.18 UMP  (cytosol)
   Genes: TREX1

18327. S-(2E,6E)-farnesyl-L-cysteine oxidase, EC 1.8.3.5, 1.8.3.6
   farnesylcysteine + H2O + O2 => 2-trans,6-trans-farnesal + cysteine + H2O2  (cytosol)
   Genes: PCYOX1

18328. MAR20065, EC 1.2.1.94
   2-trans,6-trans-farnesal + H2O + NAD+ => 2 H+ + NADH + (2E,6E)-farnesoate  (cytosol)
   Genes: ALDH3A2

18329. Binding of Pectins with Glycocholate
   glycocholate + H+ + Pectin => Pectin-Glycocholate Complex  (extracellular)

18330. Binding of Pectins with Taurocholate
   H+ + taurocholate + Pectin => Pectin-Taurocholic Acid Complex  (extracellular)

18331. Binding of Psyllium with Glycocholate
   glycocholate + Psyllium => Psillium-Glycocholic Acid Complex  (extracellular)

18332. MAR07202, EC 2.4.1.133
   UDP-galactose + Xyl-L-Ser-[protein] => Gal-Xyl-L-Ser-[protein] + H+ + UDP  (Golgi apparatus)
   Genes: B4GALT7

18333. MAR07203, EC 2.4.1.134
   Gal-Xyl-L-Ser-[protein] + UDP-galactose => Gal2-Xyl-L-Ser-[protein] + H+ + UDP  (Golgi apparatus)
   Genes: B3GALT6

18334. MAR07205_EXP_1, EC 2.4.1.135
   Gal2-Xyl-L-Ser-[protein] + UDP-glucuronate => 3-beta-D-glucuronosyl-3-beta-D-galactosyl-4-beta-D-galactosyl-O-beta-D-xylosylprotein + H+ + UDP  (Golgi apparatus)
   Genes: B3GAT1

18335. MAR07206_EXP_1, EC 2.4.1.174
   3-beta-D-glucuronosyl-3-beta-D-galactosyl-4-beta-D-galactosyl-O-beta-D-xylosylprotein + UDP-N-acetyl-D-galactosamine => chondroitin sulfate precursor (GalNAc-GlcA-(Gal)2-Xyl-L-Ser (protein)) + H+ + UDP  (Golgi apparatus)
   Genes: CSGALNACT1

18336. MAR07491_EXP_1, EC 2.8.2.5, 2.8.2.35
   chondroitin sulfate precursor (GalNAc-GlcA-(Gal)2-Xyl-L-Ser (protein)) + 2 PAPS => chondroitin sulfate A (GalNAc4S-GlcA), B (IdoA2S-GalNAc4S), and E (GalNAc4,6diS-GlcA), precursor 1 + 2 H+ + 2 PAP  (Golgi apparatus)
   Genes: CHST12

18337. MAR07492, EC 2.8.2.17
   chondroitin sulfate A (GalNAc4S-GlcA), B (IdoA2S-GalNAc4S), and E (GalNAc4,6diS-GlcA), precursor 1 + 2 PAPS => chondroitin sulfate E (GalNAc4,6diS-GlcA), precursor 2 + 2 H+ + 2 PAP  (Golgi apparatus)
   Genes: CHST7

18338. MAR07493_EXP_1, EC 2.4.1.175, 2.4.1.226
   chondroitin sulfate E (GalNAc4,6diS-GlcA), precursor 2 + UDP-glucuronate => chondroitin sulfate E (GalNAc4,6diS-GlcA), precursor 3 + H+ + UDP  (Golgi apparatus)
   Genes: CHPF2

18339. MAR07494_EXP_1, EC 2.4.1.226
   chondroitin sulfate E (GalNAc4,6diS-GlcA), precursor 3 + UDP-N-acetylglucosamine => chondroitin sulfate E (GalNAc4,6diS-GlcA), precursor 4 + H+ + UDP  (Golgi apparatus)
   Genes: CHPF

18340. MAR07551_EXP_1
   chondroitin sulfate E (GalNAc4,6diS-GlcA), precursor 4 + PAPS => chondroitin sulfate E (GalNAc4,6diS-GlcA), precursor 5a + H+ + PAP  (Golgi apparatus)
   Genes: CHST12

18341. MAR07553, EC 2.8.2.17
   chondroitin sulfate E (GalNAc4,6diS-GlcA), precursor 5a + PAPS => chondroitin sulfate E (GalNAc4,6diS-GlcA) proteoglycan + H+ + PAP  (Golgi apparatus)
   Genes: CHST7

18342. MAR07551_EXP_2
   chondroitin sulfate E (GalNAc4,6diS-GlcA), precursor 4 + PAPS => chondroitin sulfate E (GalNAc4,6diS-GlcA), precursor 5a + H+ + PAP  (Golgi apparatus)
   Genes: CHST14

18343. MAR07551_EXP_3
   chondroitin sulfate E (GalNAc4,6diS-GlcA), precursor 4 + PAPS => chondroitin sulfate E (GalNAc4,6diS-GlcA), precursor 5a + H+ + PAP  (Golgi apparatus)
   Genes: CHST11

18344. MAR07551_EXP_4
   chondroitin sulfate E (GalNAc4,6diS-GlcA), precursor 4 + PAPS => chondroitin sulfate E (GalNAc4,6diS-GlcA), precursor 5a + H+ + PAP  (Golgi apparatus)
   Genes: CHST13

18345. MAR07552_EXP_1, EC 2.8.2.17, 2.8.2.33
   chondroitin sulfate E (GalNAc4,6diS-GlcA), precursor 4 + PAPS => chondroitin sulfate E (GalNAc4,6diS-GlcA), precursor 5b + H+ + PAP  (Golgi apparatus)
   Genes: CHST3

18346. MAR07554
   chondroitin sulfate E (GalNAc4,6diS-GlcA), precursor 5b + PAPS => chondroitin sulfate E (GalNAc4,6diS-GlcA) proteoglycan + H+ + PAP  (Golgi apparatus)

18347. MAR07552_EXP_2, EC 2.8.2.17, 2.8.2.33
   chondroitin sulfate E (GalNAc4,6diS-GlcA), precursor 4 + PAPS => chondroitin sulfate E (GalNAc4,6diS-GlcA), precursor 5b + H+ + PAP  (Golgi apparatus)
   Genes: CHST7

18348. MAR07552_EXP_3, EC 2.8.2.17, 2.8.2.33
   chondroitin sulfate E (GalNAc4,6diS-GlcA), precursor 4 + PAPS => chondroitin sulfate E (GalNAc4,6diS-GlcA), precursor 5b + H+ + PAP  (Golgi apparatus)
   Genes: CHST15

18349. MAR07494_EXP_2, EC 2.4.1.226
   chondroitin sulfate E (GalNAc4,6diS-GlcA), precursor 3 + UDP-N-acetylglucosamine => chondroitin sulfate E (GalNAc4,6diS-GlcA), precursor 4 + H+ + UDP  (Golgi apparatus)
   Genes: CHSY1

18350. MAR07494_EXP_3, EC 2.4.1.226
   chondroitin sulfate E (GalNAc4,6diS-GlcA), precursor 3 + UDP-N-acetylglucosamine => chondroitin sulfate E (GalNAc4,6diS-GlcA), precursor 4 + H+ + UDP  (Golgi apparatus)
   Genes: CSGALNACT1

18351. MAR07494_EXP_4, EC 2.4.1.226
   chondroitin sulfate E (GalNAc4,6diS-GlcA), precursor 3 + UDP-N-acetylglucosamine => chondroitin sulfate E (GalNAc4,6diS-GlcA), precursor 4 + H+ + UDP  (Golgi apparatus)
   Genes: CSGALNACT2

18352. MAR07494_EXP_5, EC 2.4.1.226
   chondroitin sulfate E (GalNAc4,6diS-GlcA), precursor 3 + UDP-N-acetylglucosamine => chondroitin sulfate E (GalNAc4,6diS-GlcA), precursor 4 + H+ + UDP  (Golgi apparatus)
   Genes: CHSY3

18353. MAR07493_EXP_2, EC 2.4.1.175, 2.4.1.226
   chondroitin sulfate E (GalNAc4,6diS-GlcA), precursor 2 + UDP-glucuronate => chondroitin sulfate E (GalNAc4,6diS-GlcA), precursor 3 + H+ + UDP  (Golgi apparatus)
   Genes: CHPF

18354. MAR07493_EXP_3, EC 2.4.1.175, 2.4.1.226
   chondroitin sulfate E (GalNAc4,6diS-GlcA), precursor 2 + UDP-glucuronate => chondroitin sulfate E (GalNAc4,6diS-GlcA), precursor 3 + H+ + UDP  (Golgi apparatus)
   Genes: CHSY1

18355. MAR07493_EXP_4, EC 2.4.1.175, 2.4.1.226
   chondroitin sulfate E (GalNAc4,6diS-GlcA), precursor 2 + UDP-glucuronate => chondroitin sulfate E (GalNAc4,6diS-GlcA), precursor 3 + H+ + UDP  (Golgi apparatus)
   Genes: CHSY3

18356. MAR07495_EXP_1, EC 2.4.1.175, 2.4.1.226
   chondroitin sulfate A (GalNAc4S-GlcA), B (IdoA2S-GalNAc4S), and E (GalNAc4,6diS-GlcA), precursor 1 + UDP-glucuronate => chondroitin sulfate A (GalNAc4S-GlcA) and B (IdoA2S-GalNAc4S), precursor 2 + H+ + UDP  (Golgi apparatus)
   Genes: CHPF2

18357. MAR07496_EXP_1, EC 2.4.1.226
   chondroitin sulfate A (GalNAc4S-GlcA) and B (IdoA2S-GalNAc4S), precursor 2 + UDP-N-acetylglucosamine => chondroitin sulfate A (GalNAc4S-GlcA) and B (IdoA2S-GalNAc4S), precursor 3 + H+ + UDP  (Golgi apparatus)
   Genes: CHPF

18358. MAR07497
   chondroitin sulfate A (GalNAc4S-GlcA) and B (IdoA2S-GalNAc4S), precursor 3 => chondroitin sulfate B (IdoA2S-GalNAc4S), precursor 4  (Golgi apparatus)

18359. MAR07509_EXP_1, EC 2.8.2.5, 2.8.2.35
   chondroitin sulfate B (IdoA2S-GalNAc4S), precursor 4 + PAPS => chondroitin sulfate B (IdoA2S-GalNAc4s), precursor 5 + H+ + PAP  (Golgi apparatus)
   Genes: CHST12

18360. MAR07510_EXP_1, EC 5.1.3.19, 2.8.2.-
   chondroitin sulfate B (IdoA2S-GalNAc4s), precursor 5 + PAPS => chondroitin sulfate B - dermatan sulfate (IdoA2S-GalNAc4S) proteoglycan + H+ + PAP  (Golgi apparatus)
   Genes: DSE

18361. MAR07510_EXP_2, EC 5.1.3.19, 2.8.2.-
   chondroitin sulfate B (IdoA2S-GalNAc4s), precursor 5 + PAPS => chondroitin sulfate B - dermatan sulfate (IdoA2S-GalNAc4S) proteoglycan + H+ + PAP  (Golgi apparatus)
   Genes: UST

18362. MAR07509_EXP_2, EC 2.8.2.5, 2.8.2.35
   chondroitin sulfate B (IdoA2S-GalNAc4S), precursor 4 + PAPS => chondroitin sulfate B (IdoA2S-GalNAc4s), precursor 5 + H+ + PAP  (Golgi apparatus)
   Genes: CHST14

18363. MAR07509_EXP_3, EC 2.8.2.5, 2.8.2.35
   chondroitin sulfate B (IdoA2S-GalNAc4S), precursor 4 + PAPS => chondroitin sulfate B (IdoA2S-GalNAc4s), precursor 5 + H+ + PAP  (Golgi apparatus)
   Genes: CHST11

18364. MAR07509_EXP_4, EC 2.8.2.5, 2.8.2.35
   chondroitin sulfate B (IdoA2S-GalNAc4S), precursor 4 + PAPS => chondroitin sulfate B (IdoA2S-GalNAc4s), precursor 5 + H+ + PAP  (Golgi apparatus)
   Genes: CHST13

18365. MAR07498_EXP_1
   chondroitin sulfate A (GalNAc4S-GlcA) and B (IdoA2S-GalNAc4S), precursor 3 + PAPS => chondroitin sulfate A (GalNAc4S-GlcA) proteoglycan + H+ + PAP  (Golgi apparatus)
   Genes: CHST12

18366. MAR07498_EXP_2
   chondroitin sulfate A (GalNAc4S-GlcA) and B (IdoA2S-GalNAc4S), precursor 3 + PAPS => chondroitin sulfate A (GalNAc4S-GlcA) proteoglycan + H+ + PAP  (Golgi apparatus)
   Genes: CHST14

18367. MAR07498_EXP_3
   chondroitin sulfate A (GalNAc4S-GlcA) and B (IdoA2S-GalNAc4S), precursor 3 + PAPS => chondroitin sulfate A (GalNAc4S-GlcA) proteoglycan + H+ + PAP  (Golgi apparatus)
   Genes: CHST11

18368. MAR07498_EXP_4
   chondroitin sulfate A (GalNAc4S-GlcA) and B (IdoA2S-GalNAc4S), precursor 3 + PAPS => chondroitin sulfate A (GalNAc4S-GlcA) proteoglycan + H+ + PAP  (Golgi apparatus)
   Genes: CHST13

18369. MAR07496_EXP_2, EC 2.4.1.226
   chondroitin sulfate A (GalNAc4S-GlcA) and B (IdoA2S-GalNAc4S), precursor 2 + UDP-N-acetylglucosamine => chondroitin sulfate A (GalNAc4S-GlcA) and B (IdoA2S-GalNAc4S), precursor 3 + H+ + UDP  (Golgi apparatus)
   Genes: CHSY1

18370. MAR07496_EXP_3, EC 2.4.1.226
   chondroitin sulfate A (GalNAc4S-GlcA) and B (IdoA2S-GalNAc4S), precursor 2 + UDP-N-acetylglucosamine => chondroitin sulfate A (GalNAc4S-GlcA) and B (IdoA2S-GalNAc4S), precursor 3 + H+ + UDP  (Golgi apparatus)
   Genes: CSGALNACT1

18371. MAR07496_EXP_4, EC 2.4.1.226
   chondroitin sulfate A (GalNAc4S-GlcA) and B (IdoA2S-GalNAc4S), precursor 2 + UDP-N-acetylglucosamine => chondroitin sulfate A (GalNAc4S-GlcA) and B (IdoA2S-GalNAc4S), precursor 3 + H+ + UDP  (Golgi apparatus)
   Genes: CSGALNACT2

18372. MAR07496_EXP_5, EC 2.4.1.226
   chondroitin sulfate A (GalNAc4S-GlcA) and B (IdoA2S-GalNAc4S), precursor 2 + UDP-N-acetylglucosamine => chondroitin sulfate A (GalNAc4S-GlcA) and B (IdoA2S-GalNAc4S), precursor 3 + H+ + UDP  (Golgi apparatus)
   Genes: CHSY3

18373. MAR07495_EXP_2, EC 2.4.1.175, 2.4.1.226
   chondroitin sulfate A (GalNAc4S-GlcA), B (IdoA2S-GalNAc4S), and E (GalNAc4,6diS-GlcA), precursor 1 + UDP-glucuronate => chondroitin sulfate A (GalNAc4S-GlcA) and B (IdoA2S-GalNAc4S), precursor 2 + H+ + UDP  (Golgi apparatus)
   Genes: CHPF

18374. MAR07495_EXP_3, EC 2.4.1.175, 2.4.1.226
   chondroitin sulfate A (GalNAc4S-GlcA), B (IdoA2S-GalNAc4S), and E (GalNAc4,6diS-GlcA), precursor 1 + UDP-glucuronate => chondroitin sulfate A (GalNAc4S-GlcA) and B (IdoA2S-GalNAc4S), precursor 2 + H+ + UDP  (Golgi apparatus)
   Genes: CHSY1

18375. MAR07495_EXP_4, EC 2.4.1.175, 2.4.1.226
   chondroitin sulfate A (GalNAc4S-GlcA), B (IdoA2S-GalNAc4S), and E (GalNAc4,6diS-GlcA), precursor 1 + UDP-glucuronate => chondroitin sulfate A (GalNAc4S-GlcA) and B (IdoA2S-GalNAc4S), precursor 2 + H+ + UDP  (Golgi apparatus)
   Genes: CHSY3

18376. MAR07491_EXP_2, EC 2.8.2.5, 2.8.2.35
   chondroitin sulfate precursor (GalNAc-GlcA-(Gal)2-Xyl-L-Ser (protein)) + 2 PAPS => chondroitin sulfate A (GalNAc4S-GlcA), B (IdoA2S-GalNAc4S), and E (GalNAc4,6diS-GlcA), precursor 1 + 2 H+ + 2 PAP  (Golgi apparatus)
   Genes: CHST14